One subsystem of ML_bin_26_pep (JianfengLiu1/Biohydrogen_GEMs_iMeta), a genome-scale metabolic model of an organism or community that the file does not name: 68 reactions and 31 genes.
The model file names no subsystems; reactions are grouped by the subsystem or pathway that their identifiers have in BiGG, VMH, KEGG or MetaCyc, so a group may be only a fragment of its pathway.

1. L-aspartate oxidase
   L-Aspartate + Ubiquinone-8 => H+ + Iminoaspartate + Ubiquinol-8  (cytosol)
   Genes: ML_bin_26_GM001637

2. Quinolinate synthase, EC 2.5.1.72
   Dihydroxyacetone phosphate + Iminoaspartate => 2 H2O + Phosphate + Quinolinate  (cytosol)
   Genes: ML_bin_26_GM001638

3. Nicotinate-nucleotide diphosphorylase (carboxylating), EC 2.4.2.19
   2 H+ + 5-Phospho-alpha-D-ribose 1-diphosphate + Quinolinate => CO2 + Nicotinate D-ribonucleotide + Diphosphate  (cytosol)
   Genes: ML_bin_26_GM001636

4. L-aspartate oxidase, EC 1.5.99
   L-Aspartate + Fumarate => H+ + Iminoaspartate + Succinate  (cytosol)
   Genes: ML_bin_26_GM001637

5. L-aspartate oxidase, EC 1.4.3.16
   L-Aspartate + O2 => Hydrogen peroxide + H+ + Iminoaspartate  (cytosol)
   Genes: ML_bin_26_GM001637

6. Erythrose 4-phosphate dehydrogenase, EC 1.2.1.72
   D-Erythrose 4-phosphate + H2O + NAD+ <=> 4-Phospho-D-erythronate + 2 H+ + NADH  (cytosol)
   Genes: ML_bin_26_GM001762

7. Erythronate 4-phosphate (4per) dehydrogenase, EC 1.1.1.290
   4-Phospho-D-erythronate + NAD+ <=> H+ + NADH + 2-Oxo-3-hydroxy-4-phosphobutanoate  (cytosol)
   Genes: ML_bin_26_GM002267

8. O-Phospho-4-hydroxy-L-threonine:2-oxoglutarate aminotransferase, EC 2.6.1.52
   L-Glutamate + 2-Oxo-3-hydroxy-4-phosphobutanoate <=> 2-Oxoglutarate + O-Phospho-4-hydroxy-L-threonine  (cytosol)

9. 4-Hydroxy-L-threonine synthase, EC 4.2.3.1
   H2O + O-Phospho-4-hydroxy-L-threonine => 4-Hydroxy-L-threonine + Phosphate  (cytosol)
   Genes: ML_bin_26_GM002005

10. 4-Hydroxy-L-threonine kinase, EC 2.7.1
   4-Hydroxy-L-threonine + ATP => ADP + H+ + O-Phospho-4-hydroxy-L-threonine  (cytosol)

11. Pyridoxine 5'-phosphate synthase
   1-deoxy-D-xylulose 5-phosphate + NAD+ + O-Phospho-4-hydroxy-L-threonine => CO2 + 2 H2O + H+ + NADH + Pyridoxine 5'-phosphate + Phosphate  (cytosol)
   Genes: ML_bin_26_GM000224

12. Pyridoxine 5'-phosphate oxidase (anaerboic
   NAD+ + Pyridoxine 5'-phosphate => H+ + NADH + Pyridoxal 5'-phosphate  (cytosol)

13. Pyridoxal 5-phosphate synthase, EC 4.3.3.6
   Glyceraldehyde 3-phosphate + L-Glutamine + D-Ribulose 5-phosphate <=> L-Glutamate + 3 H2O + H+ + Phosphate + Pyridoxal 5'-phosphate  (cytosol)

14. Glutamyl-tRNA synthetase, EC 6.1.1.17, 6.1.1.24
   ATP + L-Glutamate + TRNA (Glu) => AMP + L-Glutamyl-tRNA(Glu) + Diphosphate  (cytosol)
   Genes: ML_bin_26_GM001994

15. Glutamyl-tRNA reductase, EC 1.2.1.70
   L-Glutamyl-tRNA(Glu) + H+ + NADPH => L-Glutamate 1-semialdehyde + NADP+ + TRNA (Glu)  (cytosol)

16. GSEALD
   L-Glutamate 1-semialdehyde + H2O + NADP+ => L-Glutamate + 2 H+ + NADPH  (cytosol)

17. Dihydrofolate synthase, EC 6.3.2.12, 6.3.2.17
   Dihydropteroate + ATP + L-Glutamate => ADP + 7,8-Dihydrofolate + Phosphate  (cytosol)

18. GDP diphosphokinase, EC 2.7.6.5
   ATP + GDP => AMP + H+ + Guanosine 3',5'-bis(diphosphate)  (cytosol)
   Genes: ML_bin_26_GM002024

19. Guanosine-3',5'-bis(diphosphate) 3'-diphosphatase, EC 3.1.7.2
   H2O + Guanosine 3',5'-bis(diphosphate) => GDP + Diphosphate  (cytosol)
   Genes: ML_bin_26_GM000084 or ML_bin_26_GM002024

20. Glutathione hydralase (periplasmic), EC 3.4.19.13
   Reduced glutathione + H2O => Cys Gly + L-Glutamate  (periplasm)

21. GTP diphosphokinase, EC 2.7.6.5
   ATP + GTP => AMP + Guanosine 3'-diphosphate 5'-triphosphate + H+  (cytosol)
   Genes: ML_bin_26_GM002024

22. Guanosine 3'-diphosphate 5'-triphosphate 3'-diphosphatase, EC 3.1.7.2
   Guanosine 3'-diphosphate 5'-triphosphate + H2O => GTP + Diphosphate  (cytosol)
   Genes: ML_bin_26_GM000084

23. L threonine kinase, EC 2.7.1.177
   ATP + L-Threonine => ADP + H+ + L-Threonine O-3-phosphate  (cytosol)
   Genes: ML_bin_26_GM001015

24. 3-methyl-2-oxobutanoate hydroxymethyltransferase, EC 2.1.2.11
   3-Methyl-2-oxobutanoate + H2O + 5,10-Methylenetetrahydrofolate => 2-Dehydropantoate + 5,6,7,8-Tetrahydrofolate  (cytosol)

25. 2-dehydropantoate 2-reductase, EC 1.1.1.169
   2-Dehydropantoate + H+ + NADPH => NADP+ + (R)-Pantoate  (cytosol)
   Genes: ML_bin_26_GM002303

26. Pantothenate synthase, EC 6.3.2.1
   Beta-Alanine + ATP + (R)-Pantoate => AMP + H+ + (R)-Pantothenate + Diphosphate  (cytosol)

27. Pantothenate kinase, EC 2.7.1.33
   ATP + (R)-Pantothenate => D-4'-Phosphopantothenate + ADP + H+  (cytosol)
   Genes: ML_bin_26_GM001246

28. NAD diphosphatase, EC 3.6.1.22, 3.6.1.9
   H2O + NAD+ => AMP + 2 H+ + NMN  (cytosol)
   Genes: ML_bin_26_GM002405

29. Nicotinamide-nucleotide amidase, EC 3.5.1.42
   H2O + NMN => Ammonium + Nicotinate D-ribonucleotide  (cytosol)
   Genes: ML_bin_26_GM001856

30. NAD kinase, EC 2.7.1.23
   ATP + NAD+ => ADP + H+ + NADP+  (cytosol)
   Genes: ML_bin_26_GM001860

31. NAD nucleosidase, EC 3.2.2.5, 3.2.2.6, 3.5.1.-
   H2O + NAD+ => ADPribose + H+ + Nicotinamide  (cytosol)

32. NAD synthase (nh3), EC 6.3.1.5, 6.3.5.1
   ATP + Deamino-NAD+ + Ammonium => AMP + H+ + NAD+ + Diphosphate  (cytosol)

33. Phosphopantothenoylcysteine decarboxylase, EC 4.1.1.36
   N-((R)-4-Phosphopantothenoyl)-L-cysteine + H+ => CO2 + Pantetheine 4'-phosphate  (cytosol)

34. Pantetheine-phosphate adenylyltransferase, EC 2.7.7.3
   ATP + H+ + Pantetheine 4'-phosphate => Dephospho-CoA + Diphosphate  (cytosol)
   Genes: ML_bin_26_GM001767

35. Dephospho-CoA kinase, EC 2.7.1.24
   ATP + Dephospho-CoA => ADP + CoA + H+  (cytosol)
   Genes: ML_bin_26_GM000908

36. 4-aminobenzoate synthase, EC 4.1.3.38
   4-amino-4-deoxychorismate => 4-Aminobenzoate + H+ + Pyruvate  (cytosol)

37. 1-deoxy-D-xylulose 5-phosphate synthase, EC 2.2.1.7
   Glyceraldehyde 3-phosphate + H+ + Pyruvate => CO2 + 1-deoxy-D-xylulose 5-phosphate  (cytosol)
   Genes: ML_bin_26_GM002148

38. 1-deoxy-D-xylulose reductoisomerase, EC 1.1.1.267
   1-deoxy-D-xylulose 5-phosphate + H+ + NADPH => 2-C-methyl-D-erythritol 4-phosphate + NADP+  (cytosol)
   Genes: ML_bin_26_GM000742

39. 2-C-methyl-D-erythritol 4-phosphate cytidylyltransferase, EC 2.7.7.60
   2-C-methyl-D-erythritol 4-phosphate + CTP + H+ => 4-(cytidine 5'-diphospho)-2-C-methyl-D-erythritol + Diphosphate  (cytosol)
   Genes: ML_bin_26_GM000389

40. 4-(cytidine 5'-diphospho)-2-C-methyl-D-erythritol kinase, EC 2.7.1.148
   4-(cytidine 5'-diphospho)-2-C-methyl-D-erythritol + ATP => 2-phospho-4-(cytidine 5'-diphospho)-2-C-methyl-D-erythritol + ADP + H+  (cytosol)
   Genes: ML_bin_26_GM001609

41. 2-C-methyl-D-erythritol 2,4-cyclodiphosphate synthase, EC 4.6.1.12
   2-phospho-4-(cytidine 5'-diphospho)-2-C-methyl-D-erythritol => 2-C-methyl-D-erythritol 2,4-cyclodiphosphate + CMP  (cytosol)

42. 2C-methyl-D-erythritol 2,4 cyclodiphosphate dehydratase
   2-C-methyl-D-erythritol 2,4-cyclodiphosphate + NADH => 1-hydroxy-2-methyl-2-(E)-butenyl 4-diphosphate + H2O + NAD+  (cytosol)
   Genes: ML_bin_26_GM000744

43. 1-hydroxy-2-methyl-2-(E)-butenyl 4-diphosphate reductase (dmpp), EC 1.17.1.2
   1-hydroxy-2-methyl-2-(E)-butenyl 4-diphosphate + H+ + NADH => Dimethylallyl diphosphate + H2O + NAD+  (cytosol)
   Genes: ML_bin_26_GM000026

44. Dimethylallyltranstransferase, EC 2.5.1.1
   Dimethylallyl diphosphate + Isopentenyl diphosphate => Geranyl diphosphate + Diphosphate  (cytosol)
   Genes: ML_bin_26_GM002144

45. Geranyltranstransferase, EC 2.5.1.10
   Geranyl diphosphate + Isopentenyl diphosphate => Farnesyl diphosphate + Diphosphate  (cytosol)
   Genes: ML_bin_26_GM002144

46. Octaprenyl pyrophosphate synthase, EC 2.5.1.90
   Farnesyl diphosphate + 5 Isopentenyl diphosphate => All-trans-Octaprenyl diphosphate + 5 Diphosphate  (cytosol)

47. 1,4-dihydroxy-2-naphthoate octaprenyltransferase
   1,4-Dihydroxy-2-naphthoate + All-trans-Octaprenyl diphosphate => 2-Demethylmenaquinone 8 + CO2 + H+ + Diphosphate  (cytosol)

48. Undecaprenyl diphosphate synthase, EC 2.5.1.31
   Farnesyl diphosphate + 8 Isopentenyl diphosphate + H+ => 8 Diphosphate + Undecaprenyl diphosphate  (cytosol)
   Genes: ML_bin_26_GM000537 or ML_bin_26_GM000740 or ML_bin_26_GM001278

49. 1-hydroxy-2-methyl-2-(E)-butenyl 4-diphosphate reductase (ipdp), EC 1.17.1.2
   1-hydroxy-2-methyl-2-(E)-butenyl 4-diphosphate + H+ + NADH => H2O + Isopentenyl diphosphate + NAD+  (cytosol)
   Genes: ML_bin_26_GM000026

50. 4-amino-2-methyl-5-phosphomethylpyrimidine synthetase
   5-amino-1-(5-phospho-D-ribosyl)imidazole + H2O + NAD+ => 4-Amino-2-methyl-5-phosphomethylpyrimidine + 2 Formate + 3 H+ + NADH  (cytosol)

51. Phosphomethylpyrimidine kinase, EC 2.7.4.7
   4-Amino-2-methyl-5-phosphomethylpyrimidine + ATP => 2-Methyl-4-amino-5-hydroxymethylpyrimidine diphosphate + ADP  (cytosol)

52. Thiamine-phosphate diphosphorylase, EC 2.5.1.3
   2-Methyl-4-amino-5-hydroxymethylpyrimidine diphosphate + 4-Methyl-5-(2-phosphoethyl)-thiazole + H+ => Diphosphate + Thiamin monophosphate  (cytosol)

53. Thiamine-phosphate kinase, EC 2.7.4.16
   Thiamin monophosphate + ATP => ADP + Thiamine diphosphate  (cytosol)

54. Acidphosphatase, EC 3.1.3.2
   2 H2O + Thiamine diphosphate => H+ + 2 Phosphate + Thiamin  (cytosol)

55. GTP cyclohydrolase I, EC 3.5.4.16
   GTP + H2O => 2-Amino-4-hydroxy-6-(erythro-1,2,3-trihydroxypropyl)dihydropteridine triphosphate + Formate  (cytosol)

56. Chorismate pyruvate lyase, EC 4.1.3.40
   Chorismate => 4-Hydroxybenzoate + Pyruvate  (cytosol)

57. 3,4-Dihydroxy-2-butanone-4-phosphate synthase, EC 4.1.99.12
   D-Ribulose 5-phosphate => 3,4-dihydroxy-2-butanone 4-phosphate + Formate  (cytosol)

58. Riboflavin synthase, EC 2.5.1.78, 2.5.1.9
   4-(1-D-Ribitylamino)-5-aminouracil + 3,4-dihydroxy-2-butanone 4-phosphate => 6,7-Dimethyl-8-(1-D-ribityl)lumazine + 2 H2O + Phosphate  (cytosol)

59. Riboflavin synthase, EC 2.5.1.9
   2 6,7-Dimethyl-8-(1-D-ribityl)lumazine => 4-(1-D-Ribitylamino)-5-aminouracil + Riboflavin C17H20N4O6  (cytosol)

60. Riboflavin kinase, EC 2.7.1.26
   ATP + Riboflavin C17H20N4O6 => ADP + FMN C17H19N4O9P + H+  (cytosol)
   Genes: ML_bin_26_GM001400

61. FMN adenylyltransferase, EC 2.7.7.2
   ATP + FMN C17H19N4O9P + H+ => FAD + Diphosphate  (cytosol)
   Genes: ML_bin_26_GM001400

62. FMN reductase, EC 1.5.1.-, 1.5.1.38, 1.5.1.39
   FMN C17H19N4O9P + H+ + NADPH => Reduced FMN + NADP+  (cytosol)
   Genes: ML_bin_26_GM001802

63. GTP cyclohydrolase II (25drapp), EC 3.5.4.25
   GTP + 3 H2O => 2,5-Diamino-6-(ribosylamino)-4-(3H)-pyrimidinone 5'-phosphate + Formate + 2 H+ + Diphosphate  (cytosol)

64. Diaminohydroxyphosphoribosylaminopryrimidine deaminase (25drapp), EC 3.5.4.26
   2,5-Diamino-6-(ribosylamino)-4-(3H)-pyrimidinone 5'-phosphate + H2O + H+ => 5-Amino-6-(5'-phosphoribosylamino)uracil + Ammonium  (cytosol)

65. 5-amino-6-(5-phosphoribosylamino)uracil reductase, EC 1.1.1.193
   5-Amino-6-(5'-phosphoribosylamino)uracil + H+ + NADPH => 5-Amino-6-(5'-phosphoribitylamino)uracil + NADP+  (cytosol)

66. Pyrimidine phosphatase, EC 3.1.3.-, 3.1.3.104
   5-Amino-6-(5'-phosphoribitylamino)uracil + H2O => 4-(1-D-Ribitylamino)-5-aminouracil + Phosphate  (cytosol)

67. Iron-sulfur cluster damage (peroxide, spontaneous)
   2 [4Fe-4S] iron-sulfur cluster + Hydrogen peroxide + 2 H+ => 2 [3Fe-4S] damaged iron-sulfur cluster + 2 Iron (Fe3+) + 2 H2O  (cytosol)
   Genes: none (spontaneous)

68. Iron-sulfur cluster repair
   [3Fe-4S] damaged iron-sulfur cluster + Fe2+ => [4Fe-4S] iron-sulfur cluster  (cytosol)
   Genes: ML_bin_26_GM000330

Genes: ML_bin_26_GM002005, ML_bin_26_GM001637, ML_bin_26_GM001609, ML_bin_26_GM002144, ML_bin_26_GM000026, ML_bin_26_GM000908, ML_bin_26_GM002303, ML_bin_26_GM000742, ML_bin_26_GM002148, ML_bin_26_GM001762, ML_bin_26_GM000330, ML_bin_26_GM001400, ML_bin_26_GM001802, ML_bin_26_GM002024, ML_bin_26_GM000084, ML_bin_26_GM001994, ML_bin_26_GM001015, ML_bin_26_GM000744, ML_bin_26_GM000389, ML_bin_26_GM002405, ML_bin_26_GM001860, ML_bin_26_GM001856, ML_bin_26_GM001636, ML_bin_26_GM000224, ML_bin_26_GM002267, ML_bin_26_GM001246, ML_bin_26_GM001767, ML_bin_26_GM001638, ML_bin_26_GM000537, ML_bin_26_GM000740, ML_bin_26_GM001278

Subsystem: Cofactor and Prosthetic Group Biosynthesis